model (nauvalrajwaa/GSMM_builder): Glycine and Serine Metabolism
Organism: Escherichia coli str. K-12 substr. MG1655
16 reactions and 22 genes.
The model file names no subsystems; reactions are grouped by the subsystem or pathway that their identifiers have in BiGG, VMH, KEGG or MetaCyc, so a group may be only a fragment of its pathway.

1. 4-hydroxy-L-threonine aldolase (4HTHRA)
   4-Hydroxy-L-threonine <=> Glycolaldehyde + Glycine  (cytosol)
   Genes: ltaE [b0870]

2. Glycine hydroxymethyltransferase, reversible (GHMT2r), EC 2.1.2.1
   L-Serine + 5,6,7,8-Tetrahydrofolate <=> Glycine + H2O + 5,10-Methylenetetrahydrofolate  (cytosol)
   Genes: glyA [b2551]

3. Glycine C-acetyltransferase (GLYAT), EC 2.3.1.29, 2.3.1.37
   Acetyl-CoA + Glycine <=> L-2-Amino-3-oxobutanoate + Coenzyme A  (cytosol)
   Genes: kbl [b3617]

4. (S)-alpha-hydroxyglutarate dehydrogenase (AHGDx), EC 1.1.1.272, 1.1.1.399
   (S)-2-Hydroxyglutarate + Nicotinamide adenine dinucleotide <=> 2-Oxoglutarate + H+ + Nicotinamide adenine dinucleotide - reduced  (cytosol)
   Genes: cas3 [b2761] or serA [b2913]

5. D-serine dehydrogenase (DSERDHr)
   Nicotinamide adenine dinucleotide phosphate + D-Serine <=> 2-Aminomalonate semialdehyde + H+ + Nicotinamide adenine dinucleotide phosphate - reduced  (cytosol)
   Genes: ydfG [b1539]

6. L-serine dehydrogenase (LSERDHr), EC 1.1.1.276
   Nicotinamide adenine dinucleotide phosphate + L-Serine <=> 2-Aminomalonate semialdehyde + H+ + Nicotinamide adenine dinucleotide phosphate - reduced  (cytosol)
   Genes: ydfG [b1539]

7. Glycerate kinase (GLYCK2), EC 2.7.1.165, 2.7.1.31
   ATP + (R)-Glycerate => D-Glycerate 2-phosphate + ADP + H+  (cytosol)
   Genes: garK [b3124]

8. Phosphoglycerate dehydrogenase (PGCD), EC 1.1.1.95
   3-Phospho-D-glycerate + Nicotinamide adenine dinucleotide => 3-Phosphohydroxypyruvate + H+ + Nicotinamide adenine dinucleotide - reduced  (cytosol)
   Genes: serA [b2913]

9. Phosphoserine transaminase (PSERT), EC 2.6.1.52
   3-Phosphohydroxypyruvate + L-Glutamate => 2-Oxoglutarate + O-Phospho-L-serine  (cytosol)
   Genes: serC [b0907]

10. Phosphoserine phosphatase (L-serine) (PSP_L), EC 3.1.3.3
   H2O + O-Phospho-L-serine => Phosphate + L-Serine  (cytosol)
   Genes: serB [b4388]

11. L-serine deaminase (SERD_L), EC 4.3.1.15, 4.3.1.17, 4.3.1.19
   L-Serine => Ammonium + Pyruvate  (cytosol)
   Genes: sdaA [b1814] or sdaB [b2797] or tdcB [b3117] or tnaA [b3708] or tdcG [b4471]

12. Phospho-L-serine phosphatase (periplasmic) (PSP_Lpp), EC 3.1.3.3
   H2O + O-Phospho-L-serine => Phosphate + L-Serine  (periplasm)
   Genes: phoA [b0383] or aphA [b4055]

13. Sarcosine oxidase (SARCOX), EC 1.5.3.1
   H2O + O2 + Sarcosine => Formaldehyde + Glycine + Hydrogen peroxide  (cytosol)
   Genes: solA [b1059]

14. D-serine deaminase (SERD_D), EC 4.3.1.18
   D-Serine => Ammonium + Pyruvate  (cytosol)
   Genes: dsdA [b2366]

15. S-2-hydroxyglutarate oxidase (SHGO)
   (S)-2-Hydroxyglutarate + O2 => 2-Oxoglutarate + Hydrogen peroxide  (cytosol)
   Genes: lhgD [b2660]

16. L-threonine dehydrogenase (THRD), EC 1.1.1.103
   Nicotinamide adenine dinucleotide + L-Threonine => L-2-Amino-3-oxobutanoate + H+ + Nicotinamide adenine dinucleotide - reduced  (cytosol)
   Genes: ydjL [b1776] or yiaY [b3589] or tdh [b3616]

Genes: ltaE, cas3, serA, ydfG, glyA, kbl, garK, serC, serB, phoA, aphA, solA, dsdA, sdaA, sdaB, tdcB, tnaA, tdcG, lhgD, ydjL, yiaY, tdh